Iron uptake and metabolism in an organism or community that the file does not name
Subsystem of P1_H8 (Mvgnu/glyclact), a genome-scale metabolic model of an organism or community that the file does not name. It holds 9 reactions and 8 genes.
The model file names no subsystems; reactions are grouped by the subsystem or pathway that their identifiers have in BiGG, VMH, KEGG or MetaCyc, so a group may be only a fragment of its pathway.

- Iron(III) chelated carboxymycobactin T (R=8 carbon, final carbon is carboxyl group) [extracellular space] + H+ [periplasm] → Iron(III) chelated carboxymycobactin T (R=8 carbon, final carbon is carboxyl group) [periplasm] + H+ [cytosol]. Carboxymycobactin transport via ton system  extracellular, encoded by BDPDOBOL_02045 and BDPDOBOL_04089 and BDPDOBOL_04090.
- ATP [cytosol] + Iron(III) chelated carboxymycobactin T (R=8 carbon, final carbon is carboxyl group) [periplasm] + H2O [cytosol] → ADP [cytosol] + Iron(III) chelated carboxymycobactin T (R=8 carbon, final carbon is carboxyl group) [cytosol] + H+ [cytosol] + Phosphate [cytosol]. Carboxymycobactin transport via ABC system  periplasm, encoded by BDPDOBOL_00787.
- Carboxymycobactin T (R=8 carbon, final carbon is carboxyl group) [cytosol] + H+ [periplasm] → Carboxymycobactin T (R=8 carbon, final carbon is carboxyl group) [periplasm] + H+ [cytosol]. Carboxymycobactin secretion  to periplasm, no gene assigned.
- Carboxymycobactin T (R=8 carbon, final carbon is carboxyl group) [periplasm] + H+ [periplasm] → Carboxymycobactin T (R=8 carbon, final carbon is carboxyl group) [extracellular space] + H+ [cytosol]. Carboxymycobactin secretion  to extracellular, no gene assigned.
- 2 Citrate + Iron (Fe3+) ⇌ Fe(III)dicitrate in the cytosol. Ferric dicitrate chelation, spontaneous (no gene).
- Ferrypyoverdine P putida KT2440 specific [extracellular space] + H+ [periplasm] → Ferrypyoverdine P putida KT2440 specific [periplasm] + H+ [cytosol]. Ferrypioverdine  Pputida specific  Ton dependent transport, encoded by (BDPDOBOL_04089 and BDPDOBOL_04090) or (BDPDOBOL_01160 and BDPDOBOL_04089 and BDPDOBOL_04090).
- 2 Ferrypyoverdine P putida KT2440 specific + Reduced pyrroloquinoline-quinone ⇌ 2 Fe2+ + 2 H+ + Pyrroloquinoline-quinone + 2 Pyoverdine P putida specific in the periplasm. Ferrypyoverdine  dissociation reduction  Pputida specific, no gene assigned.
- ATP [cytosol] + H2O [cytosol] + Pyoverdine P putida specific [periplasm] → ADP [cytosol] + H+ [cytosol] + Phosphate [cytosol] + Pyoverdine P putida specific [extracellular space]. Pyoverdine export system, encoded by BDPDOBOL_00887 and BDPDOBOL_03134 and BDPDOBOL_03135.
- Iron (Fe3+) + Pyoverdine P putida specific ⇌ Ferrypyoverdine P putida KT2440 specific in the extracellular space. Ferripyoverdine complex formation  P putida KT2440 specific, spontaneous (no gene).

Genes: BDPDOBOL_00787, BDPDOBOL_02045, BDPDOBOL_04089, BDPDOBOL_04090, BDPDOBOL_01160, BDPDOBOL_00887, BDPDOBOL_03134, BDPDOBOL_03135